De Novo Triacylglycerol Biosynthesis TG(18:1(11Z)/22:2(13Z,16Z)/22:5(4Z,7Z,10Z,13Z,16Z)) (SMP0075100, PW076116)

Organism: Bos taurus
Category: Metabolic

Description
A triglyceride (TG, triacylglycerol, TAG, or triacylglyceride) is an ester derived from glycerol and three fatty acids. Triglycerides are the main constituents of body fat in humans and other animals, as well as vegetable fat. They are also present in the blood to enable the bidirectional transference of adipose fat and blood glucose from the liver, and are a major component of human skin oils (Wikipedia). De novo biosynthesis of triglycerides is also known as the phosphatidic acid pathway, and it is mainly associated with the liver and adipose tissue. All membrane-localized enzymes are coloured dark green in the image. First, dihydroxyacetone phosphate (or glycerone phosphate) from glycolysis is used by the cytosolic enzyme glycerol-3-phosphate dehydrogenase [NAD(+)] to synthesize sn-glycerol 3-phosphate. Second, the mitochondrial outer membrane enzyme glycerol-3-phosphate acyltransferase esterifies an acyl-group to the sn-1 position of sn-glycerol 3-phosphate to form 1-acyl-sn-glycerol 3-phosphate (lysophosphatidic acid or LPA). The next three steps are localized to the endoplasmic reticulum membrane. The enzyme 1-acyl-sn-glycerol-3-phosphate acyltransferase converts LPA into phosphatidic acid (1,2-diacyl-sn-glycerol 3-phosphate) by esterifying an acyl-group to the sn-2 position of the glycerol backbone. Next, magnesium-dependent phosphatidate phosphatase catalyzes the conversion of phosphatidic acid into diacylglycerol. Last, the enzyme diacylglycerol O-acyltransferase synthesizes triacylglycerol from diacylglycerol and a fatty acyl-CoA.

Proteins
Glycerol-3-phosphate dehydrogenase [NAD(+)], cytoplasmic (GPD1, Q5EA88); Dihydroxyacetone phosphate acyltransferase (GNPAT, A4IF87); Lipin 1 (LPIN1, E1BPE8); Diacylglycerol O-acyltransferase 1 (DGAT1, Q8MK44); 1-acyl-sn-glycerol-3-phosphate acyltransferase alpha (AGPAT1, Q95JH2)

Metabolites
Coenzyme A; DG(18:1(11Z)/22:2(13Z,16Z)/0:0); Dihydroxyacetone phosphate; Docosadienoyl-CoA; Glycerol 3-phosphate; Hydrogen Ion; LPA(18:1(11Z)/0:0); NAD; NADH; Osbondoyl-CoA; PA(18:1(11Z)/22:2(13Z,16Z)); Phosphate; TG(18:1(11Z)/22:2(13Z,16Z)/22:5(4Z,7Z,10Z,13Z,16Z)); Water; cis-Vaccenoyl-CoA

Steps
1. NADH + Dihydroxyacetone phosphate + Hydrogen Ion => NAD + Glycerol 3-phosphate; catalyst: Glycerol-3-phosphate dehydrogenase [NAD(+)], cytoplasmic (GPD1)
2. Glycerol 3-phosphate + cis-Vaccenoyl-CoA => Coenzyme A + LPA(18:1(11Z)/0:0); catalyst: Dihydroxyacetone phosphate acyltransferase (GNPAT)
3. Transport: LPA(18:1(11Z)/0:0) [Mitochondrial Outer Membrane] => LPA(18:1(11Z)/0:0) [Endoplasmic Reticulum Membrane]
4. Docosadienoyl-CoA + LPA(18:1(11Z)/0:0) => Coenzyme A + PA(18:1(11Z)/22:2(13Z,16Z)); catalyst: 1-acyl-sn-glycerol-3-phosphate acyltransferase alpha (AGPAT1)
5. PA(18:1(11Z)/22:2(13Z,16Z)) + Water => DG(18:1(11Z)/22:2(13Z,16Z)/0:0) + Phosphate; catalyst: Lipin 1 (LPIN1)
6. DG(18:1(11Z)/22:2(13Z,16Z)/0:0) + Osbondoyl-CoA => Coenzyme A + TG(18:1(11Z)/22:2(13Z,16Z)/22:5(4Z,7Z,10Z,13Z,16Z)); catalyst: Diacylglycerol O-acyltransferase 1 (DGAT1)

Linked pathways
Glycolysis via Dihydroxyacetone phosphate